# S-Adenosyl-L-Methionine Cycle (SMP0646186)

Organism: Bacteroides sp. 1_1_30
Category: Metabolite Pathway / Metabolic
Propagated by homology from SMP0002092

## Summary
The S-adenosyl-L-methionine cycle starts with S-adenosyl-L-methionine reacting with (a demethylated methyl donor ) dimethylglycine resulting in the release of a hydrogen ion, a betain (a methylated methyl donor) and a S-adenosyl-L-homocysteine. The s-adenosyl-L-homocysteine reacts with a water molecule through a S-adenosylhomocysteine nucleosidase resulting in the release of a adenine and a ribosyl-L-homocysteine. This compound in turn reacts with a s-ribosylhomocysteine lyase resulting in the release of a l-homocysteine and a autoinducer 2. The L-homocysteine reacts with a N5-methyl-tetrahydropteroyl tri-L-glutamate through a methionine synthase resulting in the release of a tetrahydropteroyl tri-L-glutamate and a methione. The methionine in turn reacts with a water molecule and ATP molecule through a methionine adenosyltransferase resulting in the release of a diphosphate, a phosphate and a s-adenosyl-L-methionine.